GCA_013304445.1 (dienerlab/2026_strain_course): reductive TCA cycle I
Organism: an organism or community that the file does not name
15 reactions and 2 genes.

- Citrate <=> Isocitrate in the cytosol. citrate hydroxymutase (EC 4.2.1.3), encoded by JAAITA010000025_1_1.
- NADP + Isocitrate => CO2 + NADPH + 2-Oxoglutarate in the cytosol. Isocitrate:NADP+ oxidoreductase (decarboxylating) (EC 1.1.1.42), encoded by JAAITA010000013_1_46.
- NADP + Isocitrate <=> H+ + NADPH + Oxalosuccinate in the cytosol. Isocitrate:NADP+ oxidoreductase (decarboxylating) (EC 1.1.1.42), encoded by JAAITA010000013_1_46.
- H+ + Oxalosuccinate => CO2 + 2-Oxoglutarate in the cytosol. oxalosuccinate carboxy-lyase (2-oxoglutarate-forming) (EC 1.1.1.42), encoded by JAAITA010000013_1_46.
- NADP + D-threo-Isocitric acid <=> H+ + NADPH + Oxalosuccinate in the cytosol. Isocitrate:NADP+ oxidoreductase (EC 1.1.1.42), encoded by JAAITA010000013_1_46.
- NADP + D-erythro-Isocitric acid <=> H+ + NADPH + Oxalosuccinate in the cytosol. Isocitrate:NADP+ oxidoreductase (EC 1.1.1.42), encoded by JAAITA010000013_1_46.
- Isocitrate <=> H2O + cis-Aconitate in the cytosol. isocitrate hydro-lyase (cis-aconitate-forming) (EC 4.2.1.3), encoded by JAAITA010000025_1_1.
- Citrate <=> H2O + cis-Aconitate in the cytosol. citrate hydro-lyase (cis-aconitate-forming) (EC 4.2.1.3), encoded by JAAITA010000025_1_1.
- D-threo-Isocitric acid <=> H2O + cis-Aconitate in the cytosol. isocitrate hydro-lyase (cis-aconitate-forming) (EC 4.2.1.3), encoded by JAAITA010000025_1_1.
- D-erythro-Isocitric acid <=> H2O + cis-Aconitate in the cytosol. isocitrate hydro-lyase (cis-aconitate-forming) (EC 4.2.1.3), encoded by JAAITA010000025_1_1.
- H+ + CO2 + Acetyl-CoA + 2 Reducedferredoxin <=> Pyruvate + CoA + 2 Oxidizedferredoxin in the cytosol. pyruvate ferredoxin oxidoreductase (EC 1.2.7.1), no gene assigned.
- Citrate <=> D-threo-Isocitric acid in the cytosol. citrate hydroxymutase (EC 4.2.1.3), encoded by JAAITA010000025_1_1.
- NADP + D-threo-Isocitric acid => CO2 + NADPH + 2-Oxoglutarate in the cytosol. Isocitrate:NADP+ oxidoreductase (decarboxylating) (EC 1.1.1.42), encoded by JAAITA010000013_1_46.
- Citrate <=> D-erythro-Isocitric acid in the cytosol. citrate hydroxymutase (EC 4.2.1.3), encoded by JAAITA010000025_1_1.
- NADP + D-erythro-Isocitric acid => CO2 + NADPH + 2-Oxoglutarate in the cytosol. Isocitrate:NADP+ oxidoreductase (decarboxylating) (EC 1.1.1.42), encoded by JAAITA010000013_1_46.